Biotin metabolism - Xanthomonas citri pv. citri MN12
KEGG pathway xcm00780
Organism: Xanthomonas citri pv. citri MN12 (Prokaryotes > Bacteria > other Gammaproteobacteria > Xanthomonas)
Derived from the reference map by orthology, which does not show that the pathway is active here.
Class: Metabolism > Metabolism of cofactors and vitamins

Biotin biosynthesis, pimeloyl-ACP/CoA => biotin (module M00123, complete in this genome)
1) Pimeloyl-[acyl-carrier protein] => 8-Amino-7-oxononanoate. Pimeloyl-[acyl-carrier protein] + L-Alanine <=> 8-Amino-7-oxononanoate + Acyl-carrier protein + CO2 (R10124, EC 2.3.1.47). Catalysed by 8-amino-7-oxononanoate synthase: J164_00505.
2) New starting compound: Pimeloyl-CoA => 8-Amino-7-oxononanoate. Pimeloyl-CoA + L-Alanine <=> 8-Amino-7-oxononanoate + CoA + CO2 (R03210, EC 2.3.1.47). Catalysed by 8-amino-7-oxononanoate synthase: J164_00505.
3) 8-Amino-7-oxononanoate => 7,8-Diaminononanoate. S-Adenosyl-L-methionine + 8-Amino-7-oxononanoate <=> S-Adenosyl-4-methylthio-2-oxobutanoate + 7,8-Diaminononanoate (R03231, EC 2.6.1.62). Catalysed by adenosylmethionine---8-amino-7-oxononanoate aminotransferase: J164_03229.
4) 7,8-Diaminononanoate => Dethiobiotin. ATP + 7,8-Diaminononanoate + CO2 <=> ADP + Orthophosphate + Dethiobiotin (R03182, EC 6.3.3.3). Catalysed by dethiobiotin synthetase: J164_03775.
5) Dethiobiotin => Biotin. Dethiobiotin + Sulfur donor + 2 S-Adenosyl-L-methionine + 2 e- + 2 H+ <=> Biotin + 2 L-Methionine + 2 5'-Deoxyadenosine (R01078, EC 2.8.1.6). Catalysed by biotin synthase: J164_00506.

Pimeloyl-ACP biosynthesis, BioC-BioH pathway, malonyl-ACP => pimeloyl-ACP (module M00572, partly present)
1) Malonyl-[acyl-carrier protein] => Malonyl-[acp] methyl ester. S-Adenosyl-L-methionine + Malonyl-[acyl-carrier protein] <=> S-Adenosyl-L-homocysteine + Malonyl-[acp] methyl ester (R09543, EC 2.1.1.197). Catalysed by malonyl-CoA O-methyltransferase: J164_00501, J164_01840.
2) Malonyl-[acp] methyl ester => 3-Ketoglutaryl-[acp] methyl ester. Malonyl-[acp] methyl ester + Malonyl-[acyl-carrier protein] <=> 3-Ketoglutaryl-[acp] methyl ester + CO2 + Acyl-carrier protein (R10115, EC 2.3.1.179, 2.3.1.41). Catalysed by 3-oxoacyl-[acyl-carrier-protein] synthase I: J164_03783, J164_04214; 3-oxoacyl-[acyl-carrier-protein] synthase II: J164_01259.
3) 3-Ketoglutaryl-[acp] methyl ester => 3-Hydroxyglutaryl-[acp] methyl ester. 3-Ketoglutaryl-[acp] methyl ester + NADPH + H+ <=> 3-Hydroxyglutaryl-[acp] methyl ester + NADP+ (R10116, EC 1.1.1.100). Catalysed by 3-oxoacyl-[acyl-carrier protein] reductase: J164_00195, J164_00502, J164_01257, J164_04219.
4) 3-Hydroxyglutaryl-[acp] methyl ester => Enoylglutaryl-[acp] methyl ester. 3-Hydroxyglutaryl-[acp] methyl ester <=> Enoylglutaryl-[acp] methyl ester + H2O (R10117, EC 4.2.1.59). Catalysed by 3-hydroxyacyl-[acyl-carrier-protein] dehydratase: J164_01552.
5) Enoylglutaryl-[acp] methyl ester => Glutaryl-[acp] methyl ester. Reaction R10118. No gene is listed for this step.
6) Glutaryl-[acp] methyl ester => 3-Ketopimeloyl-[acp] methyl ester. Glutaryl-[acp] methyl ester + Malonyl-[acyl-carrier protein] <=> 3-Ketopimeloyl-[acp] methyl ester + CO2 + Acyl-carrier protein (R10119, EC 2.3.1.179, 2.3.1.41). Catalysed by 3-oxoacyl-[acyl-carrier-protein] synthase I: J164_03783, J164_04214; 3-oxoacyl-[acyl-carrier-protein] synthase II: J164_01259.
7) 3-Ketopimeloyl-[acp] methyl ester => 3-Hydroxypimeloyl-[acp] methyl ester. 3-Ketopimeloyl-[acp] methyl ester + NADPH + H+ <=> 3-Hydroxypimeloyl-[acp] methyl ester + NADP+ (R10120, EC 1.1.1.100). Catalysed by 3-oxoacyl-[acyl-carrier protein] reductase: J164_00195, J164_00502, J164_01257, J164_04219.
8) 3-Hydroxypimeloyl-[acp] methyl ester => Enoylpimeloyl-[acp] methyl ester. 3-Hydroxypimeloyl-[acp] methyl ester <=> Enoylpimeloyl-[acp] methyl ester + H2O (R10121, EC 4.2.1.59). Catalysed by 3-hydroxyacyl-[acyl-carrier-protein] dehydratase: J164_01552.
9) Enoylpimeloyl-[acp] methyl ester => Pimeloyl-[acyl-carrier protein] methyl ester. Reaction R10122. No gene is listed for this step.
10) Pimeloyl-[acyl-carrier protein] methyl ester => Pimeloyl-[acyl-carrier protein]. Pimeloyl-[acyl-carrier protein] methyl ester + H2O <=> Pimeloyl-[acyl-carrier protein] + Methanol (R09725, EC 3.1.1.85). Catalysed by pimeloyl-[acyl-carrier protein] methyl ester esterase: J164_00503.

Further reactions
* 8-Amino-7-(carboxyamino)nonanoate => Dethiobiotin. 8-Amino-7-(carboxyamino)nonanoate + ATP <=> Dethiobiotin + ADP + Orthophosphate (R12934, EC 6.3.3.3). Catalysed by dethiobiotin synthetase: J164_03775.
* Biotin => Biotinyl-5'-AMP. ATP + Biotin <=> Diphosphate + Biotinyl-5'-AMP (R01074, EC 6.3.4.15). Catalysed by BirA family transcriptional regulator, biotin operon repressor / biotin---[acetyl-CoA-carboxylase] ligase: J164_04147.
* Biotinyl-5'-AMP => Holo-[carboxylase]. Biotinyl-5'-AMP + Apo-[carboxylase] <=> AMP + Holo-[carboxylase] (R05145, EC 6.3.4.15). Catalysed by BirA family transcriptional regulator, biotin operon repressor / biotin---[acetyl-CoA-carboxylase] ligase: J164_04147.

Modules complete in this genome
* Biotin biosynthesis, pimeloyl-ACP/CoA => biotin (M00123)
